Cardiolipin Biosynthesis CL(15:0/15:0/19:0/23:0) (SMP0278820)

Organism: Mus musculus
Category: Metabolite Pathway / Metabolic

Description
Cardiolipin (CL) is an important component of the inner mitochondrial membrane where it constitutes about 20% of the total lipid composition. It is essential for the optimal function of numerous enzymes that are involved in mitochondrial energy metabolism (Wikipedia). Cardiolipin biosynthesis occurs mainly in the mitochondria, but there also exists an alternative synthesis route for CDP-diacylglycerol that takes place in the endoplasmic reticulum. This second route may supplement this pathway. All membrane-localized enzymes are coloured dark green in the image. First, dihydroxyacetone phosphate (or glycerone phosphate) from glycolysis is used by the cytosolic enzyme glycerol-3-phosphate dehydrogenase [NAD(+)] to synthesize sn-glycerol 3-phosphate. Second, the mitochondrial outer membrane enzyme glycerol-3-phosphate acyltransferase esterifies an acyl-group to the sn-1 position of sn-glycerol 3-phosphate to form 1-acyl-sn-glycerol 3-phosphate (lysophosphatidic acid or LPA). Third, the enzyme 1-acyl-sn-glycerol-3-phosphate acyltransferase converts LPA into phosphatidic acid (PA or 1,2-diacyl-sn-glycerol 3-phosphate) by esterifying an acyl-group to the sn-2 position of the glycerol backbone. PA is then transferred to the inner mitochondrial membrane to continue cardiolipin synthesis. Fourth, magnesium-dependent phosphatidate cytidylyltransferase catalyzes the conversion of PA into CDP-diacylglycerol. Fifth, CDP-diacylglycerol--glycerol-3-phosphate 3-phosphatidyltransferase synthesizes phosphatidylglycerophosphate (PGP). Sixth, phosphatidylglycerophosphatase and protein-tyrosine phosphatase dephosphorylates PGP to form phosphatidylglycerol (PG). Last, cardiolipin synthase catalyzes the synthesis of cardiolipin by transferring a phosphatidyl group from a second CDP-diacylglycerol to PG. It requires a divalent metal cation cofactor.

References
PMID 3027100, PMID 3755721, PMID 3015943, PMID 1721057, PMID 16682971, PMID 16141072